2702.167 (emmamglass/Gardnerella_Pangenome): Phenylalanine, tyrosine and tryptophan biosynthesis
Organism: Gardnerella vaginalis
12 reactions and 15 genes.
The model file names no subsystems; reactions are grouped by the subsystem or pathway that their identifiers have in BiGG, VMH, KEGG or MetaCyc, so a group may be only a fragment of its pathway.
Gene identifiers with a prefix, such as gvg:HMPREF0421_20347, appear to be sequence matches in KEGG and can belong to other species.

reaction | equation | compartment | EC | gene rule | PMID
rxn38069_c: Dahpsyn-Rxn.N | D-Erythrose4-phosphate + H2O + Phosphoenolpyruvate -> DAHP + Phosphate | cytosol | 2.5.1.54, 4.1.2.15 | gvg:HMPREF0421_20347 | -
rxn32559_c: 3-Dehydroquinate-Synthase-Rxn.D | DAHP -> 5-Dehydroquinate + Phosphate | cytosol | 4.2.3.4 | gvg:HMPREF0421_21086 | -
rxn30580_c: 3-DEHYDROQUINATE-DEHYDRATASE-RXN | 5-Dehydroquinate <-> H2O + 3-Dehydroshikimate | cytosol | 4.2.1.10 | gvh:HMPREF9231_0451 | -
rxn27110_c: Shikimate 5-Dehydrogenase | Shikimate + NADP <-> 3-Dehydroshikimate + NADPH + H+ | cytosol | 1.1.1.25, 1.1.1.282 | ptp:RCA23_c30470 or gvg:HMPREF0421_20764 | -
rxn19253_c: L-Arogenate hydro-lyase (decarboxylating) | Pretyrosine + H+ -> H2O + CO2 + L-Phenylalanine | cytosol | 4.2.1.51, 4.2.1.91 | vbr:A6E01_16510 or exm:U719_06275 or gvg:HMPREF0421_21122 or bbay:A4V04_08065 | -
rxn38274_c: ANPRT | Anthranilate + PRPP -> N-5-phosphoribosyl-anthranilate + PPi + H+ | cytosol | 2.4.2.18 | daa:AKL17_1428 | -
rxn38710_c: ATP:shikimate 3-phosphotransferase | ATP + Shikimate <-> ADP + H+ + 3-phosphoshikimate | cytosol | 2.7.1.71 | gvg:HMPREF0421_21086 | -
rxn33166_c: 3-Phosphoshikimate 1-Carboxyvinyltransferase | Phosphoenolpyruvate + 3-phosphoshikimate -> 5-O--1-Carboxyvinyl-3-phosphoshikimate + Phosphate | cytosol | 2.5.1.19 | gvh:HMPREF9231_0977 | -
rxn32460_c: Chorismate Synthase | 5-O--1-Carboxyvinyl-3-phosphoshikimate -> Phosphate + Chorismate | cytosol | 4.2.3.5 | gvh:HMPREF9231_0449 | -
rxn33299_c: Chorismate Mutase | Chorismate -> Prephenate | cytosol | 5.4.99.5 | gvh:HMPREF9231_1339 or gvg:HMPREF0421_21122 or jar:G7057_06415 | -
rxn33346_c: Prephenate Dehydratase | H+ + Prephenate -> Phenylpyruvate + H2O + CO2 | cytosol | 4.2.1.51, 4.2.1.91 | vbr:A6E01_16510 or exm:U719_06275 or gvg:HMPREF0421_21122 or bbay:A4V04_08065 | -
rxn33078_c: Prephenate Dehydrogenase | NAD + Prephenate -> p-hydroxyphenylpyruvate + NADH + CO2 | cytosol | 1.3.1.12 | gvg:HMPREF0421_21121 | -

Genes: gvh:HMPREF9231_0977, gvh:HMPREF9231_1339, gvg:HMPREF0421_21122, jar:G7057_06415, gvg:HMPREF0421_20347, vbr:A6E01_16510, exm:U719_06275, bbay:A4V04_08065, ptp:RCA23_c30470, gvg:HMPREF0421_20764, gvh:HMPREF9231_0449, daa:AKL17_1428, gvg:HMPREF0421_21121, gvg:HMPREF0421_21086, gvh:HMPREF9231_0451